A KEGG organism pathway
Organism: Rathayibacter rathayi (Prokaryotes > Bacteria > Actinomycetota > Rathayibacter) (part 4 of 6)
Projected from a reference pathway through KEGG orthologs, so not all of it need apply to this organism.

[Further reactions]
3-Oxooctanoyl-[acp] <=> (3R)-3-Hydroxyoctanoyl-[acyl-carrier protein]. (3R)-3-Hydroxyoctanoyl-[acyl-carrier protein] + NADP+ <=> 3-Oxooctanoyl-[acp] + NADPH + H+ (R04536, EC 1.1.1.100). Catalysed by 3-oxoacyl-[acyl-carrier protein] reductase: C1O28_07855.
Octanoyl-[acp] + Malonyl-[acyl-carrier protein] <=> 3-Oxodecanoyl-[acp]. Octanoyl-[acp] + Malonyl-[acyl-carrier protein] <=> 3-Oxodecanoyl-[acp] + CO2 + Acyl-carrier protein (R04960, EC 2.3.1.179). Catalysed by 3-oxoacyl-[acyl-carrier-protein] synthase II: C1O28_07110.
3-Oxodecanoyl-[acp] <=> (3R)-3-Hydroxydecanoyl-[acyl-carrier protein]. (3R)-3-Hydroxydecanoyl-[acyl-carrier protein] + NADP+ <=> 3-Oxodecanoyl-[acp] + NADPH (R04534, EC 1.1.1.100). Catalysed by 3-oxoacyl-[acyl-carrier protein] reductase: C1O28_07855.
Decanoyl-[acp] + Malonyl-[acyl-carrier protein] <=> 3-Oxododecanoyl-[acp]. Decanoyl-[acp] + Malonyl-[acyl-carrier protein] <=> 3-Oxododecanoyl-[acp] + CO2 + Acyl-carrier protein (R04963, EC 2.3.1.179). Catalysed by 3-oxoacyl-[acyl-carrier-protein] synthase II: C1O28_07110.
3-Oxododecanoyl-[acp] <=> (3R)-3-Hydroxydodecanoyl-[acyl-carrier protein]. (3R)-3-Hydroxydodecanoyl-[acyl-carrier protein] + NADP+ <=> 3-Oxododecanoyl-[acp] + NADPH + H+ (R04964, EC 1.1.1.100). Catalysed by 3-oxoacyl-[acyl-carrier protein] reductase: C1O28_07855.
Dodecanoyl-[acyl-carrier protein] + Malonyl-[acyl-carrier protein] <=> 3-Oxotetradecanoyl-[acp]. Dodecanoyl-[acyl-carrier protein] + Malonyl-[acyl-carrier protein] <=> 3-Oxotetradecanoyl-[acp] + CO2 + Acyl-carrier protein (R04726, EC 2.3.1.179). Catalysed by 3-oxoacyl-[acyl-carrier-protein] synthase II: C1O28_07110.
3-Oxotetradecanoyl-[acp] <=> (3R)-3-Hydroxytetradecanoyl-[acyl-carrier protein]. (3R)-3-Hydroxytetradecanoyl-[acyl-carrier protein] + NADP+ <=> 3-Oxotetradecanoyl-[acp] + NADPH + H+ (R04566, EC 1.1.1.100). Catalysed by 3-oxoacyl-[acyl-carrier protein] reductase: C1O28_07855.
Tetradecanoyl-[acp] + Malonyl-[acyl-carrier protein] <=> 3-Oxohexadecanoyl-[acp]. Tetradecanoyl-[acp] + Malonyl-[acyl-carrier protein] <=> 3-Oxohexadecanoyl-[acp] + CO2 + Acyl-carrier protein (R04968, EC 2.3.1.179). Catalysed by 3-oxoacyl-[acyl-carrier-protein] synthase II: C1O28_07110.
3-Oxohexadecanoyl-[acp] <=> (3R)-3-Hydroxypalmitoyl-[acyl-carrier protein]. (3R)-3-Hydroxypalmitoyl-[acyl-carrier protein] + NADP+ <=> 3-Oxohexadecanoyl-[acp] + NADPH + H+ (R04543, EC 1.1.1.100). Catalysed by 3-oxoacyl-[acyl-carrier protein] reductase: C1O28_07855.
Palmitoyl-CoA <=> trans-Hexadec-2-enoyl-CoA. Palmitoyl-CoA + FAD <=> trans-Hexadec-2-enoyl-CoA + FADH2 (R01279, EC 1.3.3.6). Catalysed by acyl-CoA oxidase: C1O28_11570.
Tetradecanoyl-CoA <=> trans-Tetradec-2-enoyl-CoA. Tetradecanoyl-CoA + FAD <=> trans-Tetradec-2-enoyl-CoA + FADH2 (R03990, EC 1.3.3.6). Catalysed by acyl-CoA oxidase: C1O28_11570.
Lauroyl-CoA <=> 2-trans-Dodecenoyl-CoA. Lauroyl-CoA + FAD <=> 2-trans-Dodecenoyl-CoA + FADH2 (R03857, EC 1.3.3.6). Catalysed by acyl-CoA oxidase: C1O28_11570.
Decanoyl-CoA <=> trans-Dec-2-enoyl-CoA. Decanoyl-CoA + FAD <=> trans-Dec-2-enoyl-CoA + FADH2 (R04754, EC 1.3.3.6). Catalysed by acyl-CoA oxidase: C1O28_11570.
Octanoyl-CoA <=> trans-Oct-2-enoyl-CoA. Octanoyl-CoA + FAD <=> trans-Oct-2-enoyl-CoA + FADH2 (R03777, EC 1.3.3.6). Catalysed by acyl-CoA oxidase: C1O28_11570.
Hexanoyl-CoA <=> trans-Hex-2-enoyl-CoA. Hexanoyl-CoA + FAD <=> trans-Hex-2-enoyl-CoA + FADH2 (R04751, EC 1.3.3.6). Catalysed by acyl-CoA oxidase: C1O28_11570.
3-Oxohexanoyl-CoA <=> Butanoyl-CoA + Acetyl-CoA. Acetyl-CoA + Butanoyl-CoA <=> CoA + 3-Oxohexanoyl-CoA (R01177, EC 2.3.1.9). Catalysed by acetyl-CoA C-acetyltransferase: C1O28_03035.
Butanoyl-CoA <=> Crotonoyl-CoA. Butanoyl-CoA + FAD <=> FADH2 + Crotonoyl-CoA (R01175, EC 1.3.3.6). Catalysed by acyl-CoA oxidase: C1O28_11570.
Acetoacetyl-CoA <=> Acetyl-CoA. 2 Acetyl-CoA <=> CoA + Acetoacetyl-CoA (R00238, EC 2.3.1.9). Catalysed by acetyl-CoA C-acetyltransferase: C1O28_03035.
Propenoyl-CoA <=> Propanoyl-CoA. Propanoyl-CoA + NADP+ <=> Propenoyl-CoA + NADPH + H+ (R00919, EC 1.3.1.-). Catalysed by acrylyl-CoA reductase (NADPH): C1O28_00650.
Propanoyl-CoA <=> (S)-Methylmalonyl-CoA. ATP + Propanoyl-CoA + HCO3- <=> ADP + Orthophosphate + (S)-Methylmalonyl-CoA (R01859, EC 6.4.1.3). Catalysed by acetyl-CoA/propionyl-CoA/long-chain acyl-CoA carboxylase, biotin carboxylase, biotin carboxyl carrier protein: C1O28_09285; propionyl-CoA/long-chain acyl-CoA carboxylase carboxyl transferase subunit: C1O28_09245.
Long-chain trans-2-enoyl-[acyl-carrier protein] => Long-chain acyl-[acyl-carrier protein]. Long-chain acyl-[acyl-carrier protein] + NAD+ <=> Long-chain trans-2-enoyl-[acyl-carrier protein] + NADH + H+ (R13261, EC 1.3.1.118). Catalysed by meromycolic acid enoyl-[acyl-carrier protein] reductase: C1O28_11900.
Very-long-chain trans-2-enoyl-[acyl-carrier protein] => Very-long-chain acyl-[acyl-carrier protein]. Very-long-chain acyl-[acyl-carrier protein] + NAD+ <=> Very-long-chain trans-2-enoyl-[acyl-carrier protein] + NADH + H+ (R13265, EC 1.3.1.118). Catalysed by meromycolic acid enoyl-[acyl-carrier protein] reductase: C1O28_11900.
Ultra-long-chain mono-unsaturated trans-2-enoyl-[acyl-carrier protein] <=> Ultra-long-chain mono-unsaturated acyl-[acyl-carrier protein]. Ultra-long-chain mono-unsaturated acyl-[acyl-carrier protein] + NAD+ <=> Ultra-long-chain mono-unsaturated trans-2-enoyl-[acyl-carrier protein] + NADH + H+ (R13269, EC 1.3.1.118). Catalysed by meromycolic acid enoyl-[acyl-carrier protein] reductase: C1O28_11900.
Ultra-long-chain di-unsaturated trans-2-enoyl-[acyl-carrier protein] <=> Ultra-long-chain di-unsaturated acyl-[acyl-carrier protein]. Ultra-long-chain di-unsaturated acyl-[acyl-carrier protein] + NAD+ <=> Ultra-long-chain di-unsaturated trans-2-enoyl-[acyl-carrier protein] + NADH + H+ (R13273, EC 1.3.1.118). Catalysed by meromycolic acid enoyl-[acyl-carrier protein] reductase: C1O28_11900.
Catechol <=> 2-Hydroxymuconate semialdehyde. Catechol + Oxygen <=> 2-Hydroxymuconate semialdehyde (R00816, EC 1.13.11.2). Catalysed by catechol 2,3-dioxygenase: C1O28_12505.
2-Hydroxymuconate <=> gamma-Oxalocrotonate (R03966, EC 5.3.2.6). Catalysed by 4-oxalocrotonate tautomerase: C1O28_07945.
4-Hydroxy-2-oxopentanoate <=> Pyruvate + Acetaldehyde. Acetaldehyde + Pyruvate <=> 4-Hydroxy-2-oxopentanoate (R00750, EC 4.1.3.39). Catalysed by 4-hydroxy 2-oxovalerate aldolase: C1O28_07930.
4-Methylcatechol <=> 2-Hydroxy-5-methyl-cis,cis-muconic semialdehyde. 4-Methylcatechol + Oxygen <=> 2-Hydroxy-5-methyl-cis,cis-muconic semialdehyde (R05295, EC 1.13.11.2). Catalysed by catechol 2,3-dioxygenase: C1O28_12505.
2-Hydroxy-5-methyl-cis,cis-muconate <=> 2-Oxo-5-methyl-cis-muconate (R05389, EC 5.3.2.6). Catalysed by 4-oxalocrotonate tautomerase: C1O28_07945.
OPC8-CoA <=> trans-2-Enoyl-OPC8-CoA. OPC8-CoA + FAD <=> trans-2-Enoyl-OPC8-CoA + FADH2 (R07888, EC 1.3.3.6). Catalysed by acyl-CoA oxidase: C1O28_11570.
OPC6-CoA <=> trans-2-Enoyl-OPC6-CoA. OPC6-CoA + FAD <=> trans-2-Enoyl-OPC6-CoA + FADH2 (R07892, EC 1.3.3.6). Catalysed by acyl-CoA oxidase: C1O28_11570.
OPC4-CoA <=> trans-2-Enoyl-OPC4-CoA. OPC4-CoA + FAD <=> trans-2-Enoyl-OPC4-CoA + FADH2 (R07896, EC 1.3.3.6). Catalysed by acyl-CoA oxidase: C1O28_11570.
Phosphoenolpyruvate <=> Oxaloacetate. Orthophosphate + Oxaloacetate <=> H2O + Phosphoenolpyruvate + CO2 (R00345, EC 4.1.1.31). Catalysed by phosphoenolpyruvate carboxylase: C1O28_04745.
2-Oxoglutarate <=> L-Glutamate. L-Glutamate + NADP+ + H2O <=> 2-Oxoglutarate + Ammonia + NADPH + H+ (R00248, EC 1.4.1.13). Catalysed by glutamate synthase (NADPH) large chain: C1O28_05435; glutamate synthase (NADPH) small chain: gltD (C1O28_05440).
D-Erythrose 4-phosphate + Glycerone phosphate <=> Sedoheptulose 1,7-bisphosphate. Sedoheptulose 1,7-bisphosphate <=> Glycerone phosphate + D-Erythrose 4-phosphate (R01829, EC 4.1.2.13). Catalysed by fructose-bisphosphate aldolase, class II: C1O28_08610.
5'-Methylthioadenosine <=> 5-Methylthio-D-ribose. 5'-Methylthioadenosine + H2O <=> Adenine + 5-Methylthio-D-ribose (R01401, EC 3.2.2.9). Catalysed by adenosylhomocysteine nucleosidase: mtnN.
Chorismate <=> 2-Amino-2-deoxyisochorismate. 2-Amino-2-deoxyisochorismate + L-Glutamate <=> Chorismate + L-Glutamine (R08956, EC 2.6.1.86). Catalysed by 2-amino-4-deoxychorismate synthase: C1O28_10550.
Dolichyl phosphate D-mannose + [Protein]-L-serine <=> (Man)1 (Ser/Thr)1. Dolichyl phosphate D-mannose + [Protein]-L-serine <=> Dolichyl phosphate + G13027 (R07620, EC 2.4.1.109). Catalysed by dolichyl-phosphate-mannose-protein mannosyltransferase: C1O28_09490.
5-Aminopentanoate <=> 5-Oxopentanoate. 5-Aminopentanoate + 2-Oxoglutarate <=> 5-Oxopentanoate + L-Glutamate (R02274, EC 2.6.1.48). Catalysed by 4-aminobutyrate aminotransferase / (S)-3-amino-2-methylpropionate transaminase / 5-aminovalerate transaminase: gabT.
5-Oxopentanoate <=> Glutarate. 5-Oxopentanoate + NAD+ + H2O <=> Glutarate + NADH + H+ (R02401, EC 1.2.1.20). Catalysed by succinate-semialdehyde dehydrogenase / glutarate-semialdehyde dehydrogenase: C1O28_00205, C1O28_09695.
Glutaryl-CoA <=> Crotonoyl-CoA. Glutaryl-CoA + Electron-transferring flavoprotein <=> Crotonoyl-CoA + Reduced electron-transferring flavoprotein + CO2 (R02488, EC 1.3.8.6). Catalysed by glutaryl-CoA dehydrogenase: C1O28_09100.
L-2-Aminoadipate <=> 2-Oxoadipate. L-2-Aminoadipate + 2-Oxoglutarate <=> 2-Oxoadipate + L-Glutamate (R01939, EC 2.6.1.39). Catalysed by 2-aminoadipate transaminase: C1O28_13615.
D-Glycerate <=> 2-Phospho-D-glycerate. D-Glycerate + ATP <=> 2-Phospho-D-glycerate + ADP (R08572, EC 2.7.1.165). Catalysed by glycerate 2-kinase: C1O28_10175.
2-Phosphoglycolate <=> Glycolate. 2-Phosphoglycolate + H2O <=> Glycolate + Orthophosphate (R01334, EC 3.1.3.18). Catalysed by phosphoglycolate phosphatase: C1O28_13285.
Glycolate + Oxygen <=> Glyoxylate + Hydrogen peroxide (R00475, EC 1.1.3.15). Catalysed by glycolate dehydrogenase FAD-linked subunit: C1O28_05025.
Glyoxylate + L-Glutamate <=> 2-Oxoglutarate + Glycine. Glycine + 2-Oxoglutarate <=> Glyoxylate + L-Glutamate (R00372, EC 2.6.1.-). Catalysed by 2-aminoadipate transaminase: C1O28_13615.
Glyoxylate <=> Glycine. L-Alanine + Glyoxylate <=> Pyruvate + Glycine (R00369, EC 2.6.1.-). Catalysed by 2-aminoadipate transaminase: C1O28_13615.
Malonyl-[acp] methyl ester <=> 3-Ketoglutaryl-[acp] methyl ester. Malonyl-[acp] methyl ester + Malonyl-[acyl-carrier protein] <=> 3-Ketoglutaryl-[acp] methyl ester + CO2 + Acyl-carrier protein (R10115, EC 2.3.1.179). Catalysed by 3-oxoacyl-[acyl-carrier-protein] synthase II: C1O28_07110.
3-Ketoglutaryl-[acp] methyl ester <=> 3-Hydroxyglutaryl-[acp] methyl ester. 3-Ketoglutaryl-[acp] methyl ester + NADPH + H+ <=> 3-Hydroxyglutaryl-[acp] methyl ester + NADP+ (R10116, EC 1.1.1.100). Catalysed by 3-oxoacyl-[acyl-carrier protein] reductase: C1O28_07855.
Glutaryl-[acp] methyl ester <=> 3-Ketopimeloyl-[acp] methyl ester. Glutaryl-[acp] methyl ester + Malonyl-[acyl-carrier protein] <=> 3-Ketopimeloyl-[acp] methyl ester + CO2 + Acyl-carrier protein (R10119, EC 2.3.1.179). Catalysed by 3-oxoacyl-[acyl-carrier-protein] synthase II: C1O28_07110.
3-Ketopimeloyl-[acp] methyl ester <=> 3-Hydroxypimeloyl-[acp] methyl ester. 3-Ketopimeloyl-[acp] methyl ester + NADPH + H+ <=> 3-Hydroxypimeloyl-[acp] methyl ester + NADP+ (R10120, EC 1.1.1.100). Catalysed by 3-oxoacyl-[acyl-carrier protein] reductase: C1O28_07855.
2-Methoxy-6-all-trans-polyprenyl-1,4-benzoquinol <=> 5-Methoxy-2-methyl-3-(all-trans-polyprenyl)benzene-1,4-diol. S-Adenosyl-L-methionine + 2-Methoxy-6-all-trans-polyprenyl-1,4-benzoquinol <=> S-Adenosyl-L-homocysteine + 5-Methoxy-2-methyl-3-(all-trans-polyprenyl)benzene-1,4-diol (R09737, EC 2.1.1.201). Catalysed by demethylmenaquinone methyltransferase / 2-methoxy-6-polyprenyl-1,4-benzoquinol methylase: C1O28_10675.
UDP-glucose <=> UDP-glucuronate. UDP-glucose + H2O + 2 NAD+ <=> UDP-glucuronate + 2 NADH + 2 H+ (R00286, EC 1.1.1.22). Catalysed by UDPglucose 6-dehydrogenase: C1O28_09805.
D-Xylulose <=> D-Xylulose 5-phosphate. ATP + D-Xylulose <=> ADP + D-Xylulose 5-phosphate (R01639, EC 2.7.1.17). Catalysed by xylulokinase: xylB (C1O28_09955).
trans-Cinnamate <=> cis-3-(3-Carboxyethenyl)-3,5-cyclohexadiene-1,2-diol. trans-Cinnamate + Oxygen + NADH + H+ <=> cis-3-(3-Carboxyethenyl)-3,5-cyclohexadiene-1,2-diol + NAD+ (R06783, EC 1.14.12.19). Catalysed by 3-phenylpropionate/trans-cinnamate dioxygenase ferredoxin component: C1O28_05650.
2-(1,2-Epoxy-1,2-dihydrophenyl)acetyl-CoA <=> 2-Oxepin-2(3H)-ylideneacetyl-CoA (R09837, EC 5.3.3.18). Catalysed by 2-(1,2-epoxy-1,2-dihydrophenyl)acetyl-CoA isomerase: C1O28_01325.
3-Oxo-5,6-dehydrosuberyl-CoA <=> 5-Carboxy-2-pentenoyl-CoA. 3-Oxo-5,6-dehydrosuberyl-CoA + CoA <=> 5-Carboxy-2-pentenoyl-CoA + Acetyl-CoA (R09839, EC 2.3.1.223). Catalysed by 2-(1,2-epoxy-1,2-dihydrophenyl)acetyl-CoA isomerase: C1O28_01325.
3-Hydroxy-L-kynurenine <=> 3-Hydroxyanthranilate. 3-Hydroxy-L-kynurenine + H2O <=> 3-Hydroxyanthranilate + L-Alanine (R02668, EC 3.7.1.3). Catalysed by kynureninase: C1O28_12105.
L-Galactose <=> L-Galactono-1,4-lactone. L-Galactose + NAD+ <=> L-Galactono-1,4-lactone + NADH + H+ (R07675, EC 1.1.1.122). Catalysed by D-threo-aldose 1-dehydrogenase: C1O28_11135.
Oxaloacetate <=> L-Aspartate. L-Aspartate + 2-Oxoglutarate <=> Oxaloacetate + L-Glutamate (R00355, EC 2.6.1.1). Catalysed by aspartate aminotransferase: C1O28_01950, C1O28_10490.
5,10-Methylenetetrahydromethanopterin <=> 5-Methyl-5,6,7,8-tetrahydromethanopterin. 5,10-Methylenetetrahydromethanopterin + Reduced coenzyme F420 <=> 5-Methyl-5,6,7,8-tetrahydromethanopterin + Coenzyme F420 (R04464, EC 1.5.98.2). Catalysed by 5,10-methylenetetrahydromethanopterin reductase: C1O28_02305.
(6Z,9Z,12Z,15Z,18Z,21Z)-Tetracosahexaenoyl-CoA => (2E,6Z,9Z,12Z,15Z,18Z,21Z)-Tetracosaheptaenoyl-CoA. (6Z,9Z,12Z,15Z,18Z,21Z)-Tetracosahexaenoyl-CoA + Oxygen <=> (2E,6Z,9Z,12Z,15Z,18Z,21Z)-Tetracosaheptaenoyl-CoA + Hydrogen peroxide (R07934, EC 1.3.3.6). Catalysed by acyl-CoA oxidase: C1O28_11570.
(6Z,9Z,12Z,15Z,18Z)-Tetracosapentaenoyl-CoA => (2E,6Z,9Z,12Z,15Z,18Z)-Tetracosahexaenoyl-CoA. (6Z,9Z,12Z,15Z,18Z)-Tetracosapentaenoyl-CoA + Oxygen <=> (2E,6Z,9Z,12Z,15Z,18Z)-Tetracosahexaenoyl-CoA + Hydrogen peroxide (R07950, EC 1.3.3.6). Catalysed by acyl-CoA oxidase: C1O28_11570.
Anthraniloyl-CoA <=> 2-Methylquinolin-4-ol. Anthraniloyl-CoA + 2 Malonyl-CoA <=> 2-Methylquinolin-4-ol + 3 CO2 + 3 CoA (R12049, EC 2.3.1.-). Catalysed by acyl carrier protein: C1O28_07105.
Indoleglycerol phosphate <=> Indole. Indoleglycerol phosphate <=> Indole + D-Glyceraldehyde 3-phosphate (R02340, EC 4.2.1.20). Catalysed by tryptophan synthase alpha chain: C1O28_05425; tryptophan synthase beta chain: trpB.
Acetate <=> Acetyl-CoA. ATP + Acetate + CoA <=> AMP + Diphosphate + Acetyl-CoA (R00235, EC 6.2.1.1). Catalysed by acetyl-CoA synthetase: acs (C1O28_09775), acs (C1O28_12925), C1O28_13950.
L-Gulonate <=> L-Gulono-1,4-lactone. L-Gulono-1,4-lactone + H2O <=> L-Gulonate (R02933, EC 3.1.1.17). Catalysed by gluconolactonase: C1O28_14425.
5,10-Methylenetetrahydrofolate <=> 5-Methyltetrahydrofolate. 5-Methyltetrahydrofolate + NAD+ <=> 5,10-Methylenetetrahydrofolate + NADH + H+ (R07168, EC 1.5.1.54). Catalysed by methylenetetrahydrofolate reductase (NADH): C1O28_04230, C1O28_09925.
2-Oxo-3-hydroxy-4-phosphobutanoate <=> O-Phospho-4-hydroxy-L-threonine. O-Phospho-4-hydroxy-L-threonine + 2-Oxoglutarate <=> 2-Oxo-3-hydroxy-4-phosphobutanoate + L-Glutamate (R05085, EC 2.6.1.52). Catalysed by phosphoserine aminotransferase: C1O28_02720.
Pyridoxine phosphate <=> Pyridoxal phosphate. Pyridoxine phosphate + Oxygen <=> Hydrogen peroxide + Pyridoxal phosphate (R00278, EC 1.4.3.5). Catalysed by pyridoxamine 5'-phosphate oxidase: C1O28_05515.
L-4-Hydroxyphenylglycine + L-Arginine + L-Serine <=> Nocardicin G. 5 ATP + 3 L-4-Hydroxyphenylglycine + L-Arginine + L-Serine + H2O <=> 5 AMP + 5 Diphosphate + Nocardicin G + L-4-Hydroxyphenylglycyl-L-arginine (R10880). Catalysed by MbtH protein: C1O28_04530.
2-Dehydro-3-deoxy-6-phospho-D-gluconate <=> D-Glyceraldehyde 3-phosphate + Pyruvate (R05605, EC 4.1.2.14). Catalysed by 2-dehydro-3-deoxyphosphogluconate aldolase / (4S)-4-hydroxy-2-oxoglutarate aldolase: C1O28_09415.
Thiamin monophosphate <=> Thiamine. Thiamin monophosphate + H2O <=> Thiamine + Orthophosphate (R02135, EC 3.1.3.100). Catalysed by ribosome biogenesis GTPase / thiamine phosphate phosphatase: rsgA (C1O28_08925).
L-Threonine <=> 2-Oxobutanoate. L-Threonine <=> 2-Oxobutanoate + Ammonia (R00996, EC 4.3.1.19). Catalysed by threonine dehydratase: C1O28_08720.
N-Acetyl-D-mannosamine 6-phosphate <=> N-Acetylneuraminate 9-phosphate. N-Acetylneuraminate 9-phosphate + Orthophosphate <=> N-Acetyl-D-mannosamine 6-phosphate + Phosphoenolpyruvate + H2O (R04435, EC 2.5.1.56, 2.5.1.57). Catalysed by sialic acid synthase: C1O28_12555.
Very-long-chain acyl-CoA <=> Very-long-chain alpha-carboxyacyl-CoA. ATP + Very-long-chain acyl-CoA + HCO3- <=> ADP + Orthophosphate + Very-long-chain alpha-carboxyacyl-CoA (R13256, EC 6.4.1.-). Catalysed by acetyl-CoA/propionyl-CoA/long-chain acyl-CoA carboxylase, biotin carboxylase, biotin carboxyl carrier protein: C1O28_09285; propionyl-CoA/long-chain acyl-CoA carboxylase carboxyl transferase subunit: C1O28_09245.
(2R)-3-Sulfolactate <=> 3-Sulfopyruvate. (2R)-3-Sulfolactate + NAD+ <=> 3-Sulfopyruvate + NADH + H+ (R07136, EC 1.1.1.37). Catalysed by malate dehydrogenase: C1O28_11565.
Propanoyl-CoA <=> Propenoyl-CoA. Propanoyl-CoA + Oxygen <=> Propenoyl-CoA + Hydrogen peroxide (R12356, EC 1.3.3.6). Catalysed by acyl-CoA oxidase: C1O28_11570.
3-Oxopropanoate <=> Acetyl-CoA. 3-Oxopropanoate + CoA + NAD+ <=> Acetyl-CoA + CO2 + NADH + H+ (R00705, EC 1.2.1.18, 1.2.1.27). Catalysed by malonate-semialdehyde dehydrogenase (acetylating) / methylmalonate-semialdehyde dehydrogenase: mmsA (C1O28_01025).
3-Oxopropanoate <=> Acetyl-CoA. 3-Oxopropanoate + CoA + NADP+ <=> Acetyl-CoA + CO2 + NADPH + H+ (R00706, EC 1.2.1.18). Catalysed by malonate-semialdehyde dehydrogenase (acetylating) / methylmalonate-semialdehyde dehydrogenase: mmsA.
Ascorbate <=> L-Ascorbate 6-phosphate. Protein N(pi)-phospho-L-histidine + Ascorbate <=> Protein histidine + L-Ascorbate 6-phosphate (R07671, EC 2.7.1.194). Catalysed by ascorbate PTS system EIIA or EIIAB component: C1O28_09310; ascorbate PTS system EIIB component: C1O28_09305.
L-Ribulose 5-phosphate <=> D-Xylulose 5-phosphate (R05850, EC 5.1.3.4). Catalysed by L-ribulose-5-phosphate 4-epimerase: C1O28_11665.
L-Serine <=> Pyruvate. L-Serine <=> Pyruvate + Ammonia (R00220, EC 4.3.1.17, 4.3.1.19). Catalysed by L-serine dehydratase: C1O28_09525; threonine dehydratase: C1O28_08720.
L-Glutamate + L-Cysteine <=> gamma-L-Glutamyl-L-cysteine. ATP + L-Glutamate + L-Cysteine <=> ADP + Orthophosphate + gamma-L-Glutamyl-L-cysteine (R00894, EC 6.3.2.2). Catalysed by glutamate---cysteine ligase / carboxylate-amine ligase: C1O28_06820.
Decaprenol phosphate + UDP-N-acetyl-D-glucosamine <=> GlcNAc-pyrophosphoryldecaprenol. UDP-N-acetyl-D-glucosamine + Decaprenol phosphate <=> UMP + GlcNAc-pyrophosphoryldecaprenol (R12075, EC 2.7.8.35). Catalysed by UDP-GlcNAc:undecaprenyl-phosphate/decaprenyl-phosphate GlcNAc-1-phosphate transferase: C1O28_08175.
GlcNAc-pyrophosphoryldecaprenol + dTDP-L-rhamnose <=> Rhamnosyl-N-acetyl-glucosaminyl-decaprenyl diphosphate. dTDP-L-rhamnose + GlcNAc-pyrophosphoryldecaprenol <=> dTDP + Rhamnosyl-N-acetyl-glucosaminyl-decaprenyl diphosphate (R12077, EC 2.4.1.289). Catalysed by N-acetylglucosaminyl-diphospho-decaprenol L-rhamnosyltransferase: C1O28_09190.
GDP-mannose <=> GDP-4-dehydro-6-deoxy-D-mannose. GDP-mannose <=> GDP-4-dehydro-6-deoxy-D-mannose + H2O (R00888, EC 4.2.1.47). Catalysed by GDPmannose 4,6-dehydratase: C1O28_09120, C1O28_09125.
1D-myo-Inositol 3-phosphate <=> myo-Inositol. 1D-myo-Inositol 3-phosphate + H2O <=> myo-Inositol + Orthophosphate (R01187, EC 3.1.3.25). Catalysed by myo-inositol-1(or 4)-monophosphatase: C1O28_10630.
1-Acyl-sn-glycerol 3-phosphate <=> Phosphatidate. Phosphatidate + CoA <=> 1-Acyl-sn-glycerol 3-phosphate + Acyl-CoA (R02241, EC 2.3.1.51). Catalysed by 1-acyl-sn-glycerol-3-phosphate acyltransferase: C1O28_04805, C1O28_08065.
Sedoheptulose 7-phosphate <=> D-glycero-alpha-D-manno-Heptose 7-phosphate (R09769, EC 5.3.1.28). Catalysed by D-sedoheptulose 7-phosphate isomerase: C1O28_03890.
Phthalate <=> cis-4,5-Dihydroxycyclohexa-1(6),2-diene-1,2-dicarboxylate. Phthalate + Oxygen + NADH + H+ <=> cis-4,5-Dihydroxycyclohexa-1(6),2-diene-1,2-dicarboxylate + NAD+ (R03630, EC 1.14.12.7). Catalysed by phthalate 4,5-dioxygenase reductase component: C1O28_10050.
Phosphatidate <=> CDP-diacylglycerol. CTP + Phosphatidate <=> Diphosphate + CDP-diacylglycerol (R01799, EC 2.7.7.41). Catalysed by phosphatidate cytidylyltransferase: C1O28_06705.
L-Arogenate <=> L-Phenylalanine. L-Arogenate <=> L-Phenylalanine + H2O + CO2 (R00691, EC 4.2.1.51). Catalysed by prephenate dehydratase: C1O28_01310.
D-Mannose 6-phosphate <=> 3-Deoxy-D-glycero-D-galacto-non-2-ulopyranosonate 9-phosphate. Phosphoenolpyruvate + D-Mannose 6-phosphate + H2O <=> 3-Deoxy-D-glycero-D-galacto-non-2-ulopyranosonate 9-phosphate + Orthophosphate (R11439, EC 2.5.1.132). Catalysed by sialic acid synthase: C1O28_12555.
Hexadecanoic acid <=> Palmitoyl-CoA. ATP + Hexadecanoic acid + CoA <=> AMP + Palmitoyl-CoA + Diphosphate (R01280, EC 6.2.1.3). Catalysed by long-chain-fatty-acid---CoA ligase: C1O28_02075, C1O28_03045, C1O28_04795, C1O28_06590.
D-Ribose 5-phosphate <=> 5-Phospho-alpha-D-ribose 1-diphosphate. ATP + D-Ribose 5-phosphate <=> AMP + 5-Phospho-alpha-D-ribose 1-diphosphate (R01049, EC 2.7.6.1). Catalysed by ribose-phosphate pyrophosphokinase: C1O28_09435.
D-Ribose 5-phosphate + D-Glyceraldehyde 3-phosphate + L-Glutamine <=> Pyridoxal phosphate. D-Ribose 5-phosphate + D-Glyceraldehyde 3-phosphate + L-Glutamine <=> Pyridoxal phosphate + L-Glutamate + 3 H2O + Orthophosphate (R10089, EC 4.3.3.6). Catalysed by pyridoxal 5'-phosphate synthase pdxS subunit: C1O28_05125; pyridoxal 5'-phosphate synthase pdxT subunit: C1O28_05130.
2-Oxoadipate <=> Glutaryl-CoA. 2-Oxoadipate + CoA + NAD+ <=> Glutaryl-CoA + CO2 + NADH + H+ (R01933, EC 1.2.1.-). Catalysed by dihydrolipoyl dehydrogenase: lpdA.
Malonyl-[acyl-carrier protein] + Hexadecanoyl-[acp] <=> 3-Oxostearoyl-[acp]. Hexadecanoyl-[acp] + Malonyl-[acyl-carrier protein] <=> 3-Oxostearoyl-[acp] + Acyl-carrier protein + CO2 (R07762, EC 2.3.1.179). Catalysed by 3-oxoacyl-[acyl-carrier-protein] synthase II: C1O28_07110.
3-Oxostearoyl-[acp] <=> (3R)-3-Hydroxyoctadecanoyl-[acyl-carrier protein]. 3-Oxostearoyl-[acp] + NADPH + H+ <=> (3R)-3-Hydroxyoctadecanoyl-[acyl-carrier protein] + NADP+ (R07763, EC 1.1.1.100). Catalysed by 3-oxoacyl-[acyl-carrier protein] reductase: C1O28_07855.
Octanoic acid <=> [Lipoyl-carrier protein E2]-N6-octanoyl-L-lysine. ATP + Octanoic acid + Lipoyl-carrier protein E2 <=> [Lipoyl-carrier protein E2]-N6-octanoyl-L-lysine + AMP + Diphosphate (R12429, EC 6.3.1.20). Catalysed by lipoate---protein ligase: C1O28_01195.
Retinol <=> Retinal. Retinol + NAD+ <=> Retinal + NADH + H+ (R02124, EC 1.1.1.1). Catalysed by alcohol dehydrogenase, propanol-preferring: C1O28_08825.
CoA <=> Acyl-carrier protein. CoA + Apo-[acyl-carrier protein] <=> Adenosine 3',5'-bisphosphate + Acyl-carrier protein (R01625, EC 2.7.8.7, 2.7.8.-). Catalysed by holo-[acyl-carrier protein] synthase: C1O28_01860; 4'-phosphopantetheinyl transferase: C1O28_01725, C1O28_02565, C1O28_07370, C1O28_08555, C1O28_10110.
3-Oxopropanoate <=> beta-Alanine. beta-Alanine + 2-Oxoglutarate <=> 3-Oxopropanoate + L-Glutamate (R00908, EC 2.6.1.19, 2.6.1.55). Catalysed by 4-aminobutyrate aminotransferase / (S)-3-amino-2-methylpropionate transaminase / 5-aminovalerate transaminase: gabT; taurine---2-oxoglutarate transaminase: C1O28_01045.
Propanoyl-CoA <=> Propanoyl phosphate. Propanoyl-CoA + Orthophosphate <=> Propanoyl phosphate + CoA (R00921, EC 2.3.1.8). Catalysed by phosphate acetyltransferase: C1O28_09885.
Propanoyl-CoA <=> Enzyme N6-(S-propyldihydrolipoyl)lysine. Propanoyl-CoA + Enzyme N6-(dihydrolipoyl)lysine <=> CoA + Enzyme N6-(S-propyldihydrolipoyl)lysine (R10998, EC 2.3.1.168). Catalysed by 2-oxoisovalerate dehydrogenase E2 component (dihydrolipoyl transacylase): C1O28_14790.
2,5-Dichloro-4-oxohex-2-enedioate <=> 2,5-Dichloro-carboxymethylenebut-2-en-4-olide. 2,5-Dichloro-carboxymethylenebut-2-en-4-olide + H2O <=> 2,5-Dichloro-4-oxohex-2-enedioate (R06835, EC 3.1.1.45). Catalysed by carboxymethylenebutenolidase: C1O28_00435, C1O28_10395.
Fumarate <=> L-Aspartate. L-Aspartate <=> Fumarate + Ammonia (R00490, EC 4.3.1.1). Catalysed by aspartate ammonia-lyase: aspA (C1O28_04005).
L-Glutamate <=> L-Glutamine. L-Glutamine + H2O <=> L-Glutamate + Ammonia (R00256, EC 3.5.1.2, 6.3.5.5). Catalysed by carbamoyl-phosphate synthase large subunit: carB; carbamoyl-phosphate synthase small subunit: C1O28_05330; phosphoribosylformylglycinamidine synthase subunit PurQ / glutaminase: C1O28_12515.
L-Glutamate <=> D-Glutamate (R00260, EC 5.1.1.3). Catalysed by glutamate racemase: C1O28_03605.
2-Oxoglutarate <=> L-Glutamate. 2 L-Glutamate + NADP+ <=> L-Glutamine + 2-Oxoglutarate + NADPH + H+ (R00114, EC 1.4.1.13). Catalysed by glutamate synthase (NADPH) large chain: C1O28_05435; glutamate synthase (NADPH) small chain: gltD.
L-Glutamate <=> (S)-1-Pyrroline-5-carboxylate. (S)-1-Pyrroline-5-carboxylate + NAD+ + 2 H2O <=> L-Glutamate + NADH + H+ (R00707, EC 1.2.1.88). Catalysed by RHH-type transcriptional regulator, proline utilization regulon repressor / proline dehydrogenase / delta 1-pyrroline-5-carboxylate dehydrogenase: C1O28_00090.
(4R)-4-Hydroxy-2-oxoglutarate <=> L-erythro-4-Hydroxyglutamate. L-erythro-4-Hydroxyglutamate + 2-Oxoglutarate <=> (4R)-4-Hydroxy-2-oxoglutarate + L-Glutamate (R05052, EC 2.6.1.1). Catalysed by aspartate aminotransferase: C1O28_01950, C1O28_10490.
L-erythro-4-Hydroxyglutamate <=> L-1-Pyrroline-3-hydroxy-5-carboxylate. L-1-Pyrroline-3-hydroxy-5-carboxylate + NAD+ + 2 H2O <=> L-erythro-4-Hydroxyglutamate + NADH + H+ (R04444, EC 1.2.1.88). Catalysed by RHH-type transcriptional regulator, proline utilization regulon repressor / proline dehydrogenase / delta 1-pyrroline-5-carboxylate dehydrogenase: C1O28_00090.
L-erythro-4-Hydroxyglutamate <=> L-1-Pyrroline-3-hydroxy-5-carboxylate. L-1-Pyrroline-3-hydroxy-5-carboxylate + NADP+ + 2 H2O <=> L-erythro-4-Hydroxyglutamate + NADPH + H+ (R04445, EC 1.2.1.88). Catalysed by RHH-type transcriptional regulator, proline utilization regulon repressor / proline dehydrogenase / delta 1-pyrroline-5-carboxylate dehydrogenase: C1O28_00090.
L-erythro-4-Hydroxyglutamate <=> L-4-Hydroxyglutamate semialdehyde. L-erythro-4-Hydroxyglutamate + NADH + H+ <=> L-4-Hydroxyglutamate semialdehyde + NAD+ + H2O (R05051, EC 1.2.1.88). Catalysed by RHH-type transcriptional regulator, proline utilization regulon repressor / proline dehydrogenase / delta 1-pyrroline-5-carboxylate dehydrogenase: C1O28_00090.
Glyoxylate <=> Glycolate. Glycolate + Acceptor <=> Glyoxylate + Reduced acceptor (R00476, EC 1.1.99.14). Catalysed by glycolate dehydrogenase FAD-linked subunit: C1O28_05025.
Glycine <=> L-Threonine. L-Threonine <=> Glycine + Acetaldehyde (R00751, EC 4.1.2.48). Catalysed by threonine aldolase: C1O28_12880.
Acetate <=> Acetyl adenylate. ATP + Acetate <=> Diphosphate + Acetyl adenylate (R00316, EC 6.2.1.1). Catalysed by acetyl-CoA synthetase: acs, C1O28_13950.
Acetyl adenylate <=> Acetyl-CoA. Acetyl adenylate + CoA <=> AMP + Acetyl-CoA (R00236, EC 6.2.1.1). Catalysed by acetyl-CoA synthetase: acs, C1O28_13950.
Pyruvate <=> Acetyl-CoA. Pyruvate + CoA + NAD+ <=> Acetyl-CoA + CO2 + NADH + H+ (R00209, EC 1.2.1.104). Catalysed by pyruvate dehydrogenase E1 component: aceE (C1O28_07085); dihydrolipoyl dehydrogenase: lpdA; pyruvate dehydrogenase E2 component (dihydrolipoyllysine-residue acetyltransferase): sucB (C1O28_06125).
L-Cysteate <=> 3-Sulfopyruvate. L-Cysteate + 2-Oxoglutarate <=> 3-Sulfopyruvate + L-Glutamate (R02433, EC 2.6.1.1). Catalysed by aspartate aminotransferase: C1O28_01950, C1O28_10490.
D-Alanine <=> D-Alanyl-D-alanine. ATP + 2 D-Alanine <=> ADP + Orthophosphate + D-Alanyl-D-alanine (R01150, EC 6.3.2.4). Catalysed by D-alanine-D-alanine ligase: C1O28_07750, C1O28_13610.
Pyruvate <=> Mercaptopyruvate. Mercaptopyruvate + Thioredoxin <=> Hydrogen sulfide + Pyruvate + Thioredoxin disulfide (R03105, EC 2.8.1.2). Catalysed by thiosulfate/3-mercaptopyruvate sulfurtransferase: C1O28_04610, C1O28_05995, C1O28_09535.
Pyruvate <=> Acetate. Pyruvate + Ubiquinone + H2O <=> Acetate + Ubiquinol + CO2 (R03145, EC 1.2.5.1). Catalysed by pyruvate dehydrogenase (quinone): C1O28_00185.

This pathway is Metabolic pathways - Rathayibacter rathayi.
KEGG pathway rry01100
